agita_genomic (mishakula-group/Dechloromonas_agitata_GSM): formate to nitrite electron transfer
Organism: an organism or community that the file does not name
7 reactions and 4 genes.

1. ubiquinol---cytochrome-c reductase, EC 7.1.1.8, 1.10.2.2
   2 Cytochrome c3+-e0 [extracellular] + Ubiquinol-8-e0 [extracellular] → 2 H+-c0 [cytosol] + 2 Cytochrome c2+-e0 [extracellular] + Ubiquinone-8-e0 [extracellular]
   Genes: NZ_KI912532_1_1839419_1840012 or NZ_KI912532_1_1840082_1841311 or NZ_KI912532_1_2366740_2366252

2. ammonia:ferricytochrome-c oxidoreductase, EC 1.7.2.2
   8 H+-c0 + Nitrite-c0 + 6 Cytochrome c2+-c0 → 2 H2O-c0 + 6 Cytochrome c3+-c0 + NH3-c0  (cytosol)
   Genes: NZ_KI912532_1_946801_945485

3. Ubiquinol:ferricytochrome-c oxidoreductase, EC 7.1.1.8, 1.10.2.2
   2 Cytochrome c3+-c0 + QH2 → 2 H+-c0 + 2 Cytochrome c2+-c0 + Q  (cytosol)
   Genes: NZ_KI912532_1_1839419_1840012 or NZ_KI912532_1_1840082_1841311 or NZ_KI912532_1_2366740_2366252

4. cytochrome-c reductase (menaquinol 7: 3 protons), EC 7.1.1.8, 1.10.2.2
   H+-c0 [cytosol] + 2 Cytochrome c3+-c0 [cytosol] + mql7 [cytosol] ⇌ 2 Cytochrome c2+-c0 [cytosol] + 3 H+-e0 [extracellular] + Menaquinone 7-c0 [cytosol]
   Genes: NZ_KI912532_1_1839419_1840012 or NZ_KI912532_1_1840082_1841311 or NZ_KI912532_1_2366740_2366252

5. Nitrite Reductase, EC 1.7.2.2
   2 H+-c0 [cytosol] + Nitrite-c0 [cytosol] + 3 methymenaquinol 7 [extracellular] → 2 H2O-c0 [cytosol] + NH3-c0 [cytosol] + 3 methylmenaquinone 7 [extracellular]
   Genes: NZ_KI912532_1_946801_945485

6. Nitrite Reductase, EC 1.7.2.2
   2 H+-c0 [cytosol] + Nitrite-c0 [cytosol] + 3 mql7 [extracellular] → 2 H2O-c0 [cytosol] + NH3-c0 [cytosol] + 3 Menaquinone 7-e0 [extracellular]
   Genes: NZ_KI912532_1_946801_945485

7. cytochrome-c reductase (ubiquinol8: 4 protons translocated), EC 7.1.1.8, 1.10.2.2
   2 Cytochrome c3+-c0 [cytosol] + Ubiquinol-8-c0 [cytosol] → 2 Cytochrome c2+-c0 [cytosol] + 2 H+-e0 [extracellular] + Ubiquinone-8-c0 [cytosol]
   Genes: NZ_KI912532_1_1839419_1840012 or NZ_KI912532_1_1840082_1841311 or NZ_KI912532_1_2366740_2366252

Genes: NZ_KI912532_1_946801_945485, NZ_KI912532_1_1839419_1840012, NZ_KI912532_1_1840082_1841311, NZ_KI912532_1_2366740_2366252